Galactose metabolism in Bacteroides sp. 2_1_33B
Subsystem of AGORA 1.03 Bacteroides sp. 2_1_33B, a genome-scale metabolic model of Bacteroides sp. 2_1_33B. It holds 3 reactions and 13 genes.

reaction | equation | compartment | EC | gene rule | PMID
LACZ: b-galactosidase | Water + Lactose → D-Galactose + D-glucose | cytosol | 3.2.1.108, 3.2.1.23 | 469589.3.peg.1040 or 469589.3.peg.1181 or 469589.3.peg.1279 or 469589.3.peg.1470 or 469589.3.peg.2131 or (469589.3.peg.2270 and 469589.3.peg.2271) or 469589.3.peg.2525 or 469589.3.peg.3388 or 469589.3.peg.551 | -
GALK: Galactokinase | ATP + D-Galactose → ADP + (2R,3R,4S,5R,6R)-3,4,5-trihydroxy-6-(hydroxymethyl)oxan-2-yl phosphate + proton | cytosol | - | 469589.3.peg.3621 | -
UDPG4E: UDPglucose 4-Epimerase | UDPglucose ⇌ UDP-D-galactose(2-) | cytosol | 5.1.3.2 | 469589.3.peg.1074 or 469589.3.peg.3797 | -